AGORA2 Escherichia coli p0305293 1: Nitrogen metabolism
Organism: Escherichia coli p0305293 1
6 reactions and 3 genes.

- Cyanate + Water -> Carbamate in the cytosol. carbamate hydro-lyase (EC 4.2.1.104), encoded by ECP03052931_RS02570. MetaNetX MNXR17227.
- Carbamate + 2 proton <-> Carbon dioxide + Ammonium in the cytosol. carbamate hydro-lyase (EC 4.2.1.104), encoded by ECP03052931_RS02570. MetaNetX MNXR81877.
- Cyanate + proton + Bicarbonate <-> Carbamate + Carbon dioxide in the cytosol. Cyanate C-N-lyase, encoded by ECP03052931_RS02570.
- Nicotinamide adenine dinucleotide - reduced + 2 Nitric oxide + 2 O2 -> proton + Nicotinamide adenine dinucleotide + 2 Nitrate in the cytosol. nitric oxide dioxygenase (EC 1.14.12.17), encoded by 1116089.3.3054_88.peg. MetaNetX MNXR3849.
- Nicotinamide adenine dinucleotide phosphate - reduced + 2 Nitric oxide + 2 O2 -> proton + Nicotinamide adenine dinucleotide phosphate + 2 Nitrate in the cytosol. nitric oxide dioxygenase (EC 1.14.12.17), encoded by 1116089.3.3054_88.peg. MetaNetX MNXR3850.
- Water + 2 proton + (-)-Ureidoglycolate -> Carbon dioxide + glyoxylate + 2 Ammonium in the cytosol. Ureidoglycolate hydrolase (EC 3.5.3.19), encoded by ECP03052931_RS03385. MetaNetX MNXR84388.